# Bacterial secretion system - Chlamydia trachomatis L2/434/Bu(i)
KEGG pathway ctli03070
Organism: Chlamydia trachomatis L2/434/Bu(i) (Prokaryotes > Bacteria > Chlamydiota > Chlamydia)
The steps and any description are KEGG's general ones. This genome's genes are matched to them by orthology.
Only part of this genome's gene assignments is listed here.
Class: Environmental Information Processing > Membrane transport

## Genes
  CTLINITIAL_04345: general secretion pathway protein E [K02454; EC 7.4.2.8]
  secA (CTLINITIAL_00370): preprotein translocase subunit SecA [K03070; EC 7.4.2.8]
  CTLINITIAL_02985: preprotein translocase subunit SecE [K03073]
  CTLINITIAL_03160: preprotein translocase subunit SecG [K03075]
  CTLINITIAL_04025: preprotein translocase subunit SecY [K03076]
  CTLINITIAL_01485: signal recognition particle [K03106; EC 3.6.5.4]
  CTLINITIAL_01035: cell division protein FtsY [K03110]
  CTLINITIAL_00590: preprotein translocase subunit YajC [K03210]
  CTLINITIAL_02635: preprotein translocase subunit YidC [K03217]
  fliI (CTLINITIAL_00205): ATP synthase [K03224; EC 7.4.2.8]
  CTLINITIAL_03685: preprotein translocase subunit SecD [K12257]
